Ubiquinone and other terpenoid-quinone biosynthesis in Neisseria sicca ATCC 29256
Subsystem of AGORA2 Neisseria sicca ATCC 29256, a genome-scale metabolic model of Neisseria sicca ATCC 29256, version 2.01. It holds 15 reactions and 6 genes.
Reactions are grouped by the subsystem they have in other AGORA2 strains.

1. Chorismate pyruvate lyase, EC 4.1.3.40
   chorismate -> 4-hydroxybenzoate + Pyruvate  (cytoplasm)
   Genes: NEISICOT_RS01995

2. Hydroxybenzoate octaprenyltransferase, EC 2.5.1.39
   4-hydroxybenzoate + all-trans-Octaprenyl diphosphate -> 3-Octaprenyl-4-hydroxybenzoate + Diphosphate  (cytoplasm)
   Genes: NEISICOT_RS02000

3. Octaprenyl-hydroxybenzoate decarboxylase, EC 4.1.1.-
   3-Octaprenyl-4-hydroxybenzoate + H+ -> 2-Octaprenylphenol + CO2  (cytoplasm)
   Genes: NEISICOT_RS09350 or NEISICOT_RS11170

4. R04987, EC 1.14.13.-
   2-Octaprenylphenol + H+ + NADPH + O2 -> 2-Octaprenyl-6-hydroxyphenol + H2O + NADP+  (cytoplasm)
   Genes: NEISICOT_RS05775

5. 2-octaprenyl-6-hydroxyphenol methylase, EC 2.1.1.222, 2.1.1.64
   2-Octaprenyl-6-hydroxyphenol + S-Adenosyl-L-methionine -> 2-Octaprenyl-6-methoxyphenol + S-Adenosyl-L-homocysteine + H+  (cytoplasm)
   Genes: NEISICOT_RS04255

6. 2-octaprenyl-6-methoxyphenol hydroxylase (anaerobic), EC 1.14.13.-
   2-Octaprenyl-6-methoxyphenol + 2 ATP + 3 H2O + NAD+ -> 2-Octaprenyl-6-methoxy-1,4-benzoquinol + 2 ADP + 3 H+ + NADH + 2 phosphate  (cytoplasm)

7. 2-Octaprenyl-6-methoxy-benzoquinol methylase, EC 2.1.1.201
   2-Octaprenyl-6-methoxy-1,4-benzoquinol + S-Adenosyl-L-methionine -> 2-Octaprenyl-3-methyl-6-methoxy- 1,4-benzoquinol + S-Adenosyl-L-homocysteine + H+  (cytoplasm)

8. 2-Octaprenyl-3-methyl-6-methoxy-1,4-benzoquinol hydroxylase (anaerobic), EC 1.14.13.-
   2-Octaprenyl-3-methyl-6-methoxy- 1,4-benzoquinol + 2 ATP + 3 H2O + NAD+ -> 2-Octaprenyl-3-methyl-5-hydroxy-6-methoxy-1,4-benzoquinol + 2 ADP + 3 H+ + NADH + 2 phosphate  (cytoplasm)

9. 3-Dimethylubiquinonol 3-methyltransferase, EC 2.1.1.64
   2-Octaprenyl-3-methyl-5-hydroxy-6-methoxy-1,4-benzoquinol + S-Adenosyl-L-methionine -> S-Adenosyl-L-homocysteine + H+ + Ubiquinol-8  (cytoplasm)

10. S-adenosylmethione:2-demthylmenaquinone methyltransferase (menaquinone 7), reversed, EC 2.1.1.163
   S-Adenosyl-L-homocysteine + H+ + Menaquinone 7 -> 2-Demethylmenaquinone 7 + S-Adenosyl-L-methionine  (cytoplasm)

11. 1,4-dihydroxy-2-naphthoate polyprenyltransferase, EC 2.5.1.74
   2-Demethylmenaquinone 7 + CO2 + NADH + Diphosphate -> 1,4-Dihydroxy-2-naphthoate + all-trans-Heptaprenyl diphosphate + NAD+  (cytoplasm)

12. 1,4-dihydroxy-2-naphthoate octaprenyltransferase, EC 2.5.1.74
   1,4-Dihydroxy-2-naphthoate + H+ + all-trans-Octaprenyl diphosphate -> 2-Demethylmenaquinol 8 + CO2 + Diphosphate  (cytoplasm)

13. S-adenosylmethione:2-demthylmenaquinole methyltransferase (menaquinone 8), EC 2.1.1.163
   2-Demethylmenaquinol 8 + S-Adenosyl-L-methionine -> S-Adenosyl-L-homocysteine + H+ + Menaquinol 8  (cytoplasm)

14. 3-demethylubiquinone-9 3-o-methyltransferase, EC 2.1.1.64
   S-Adenosyl-L-methionine + 2-Octaprenyl-3-methyl-5-hydroxy-6-methoxy-1,4-benzoquinone <-> S-Adenosyl-L-homocysteine + Ubiquinone-8  (cytoplasm)
   Genes: NEISICOT_RS04255

15. 2-Octaprenylphenol hydroxylase (anaerobic)
   2-Octaprenylphenol + 2 ATP + 3 H2O + NAD+ -> 2-Octaprenyl-6-hydroxyphenol + 2 ADP + 3 H+ + NADH + 2 phosphate  (cytoplasm)